Lactobacillus plantarum strain MHO2.9 (Tjmoutinho/Lactobacillus): Phenylalanine, tyrosine and tryptophan biosynthesis
Organism: Lactiplantibacillus plantarum
16 reactions and 15 genes.
The model file names no subsystems; reactions are grouped by the subsystem or pathway that their identifiers have in BiGG, VMH, KEGG or MetaCyc, so a group may be only a fragment of its pathway.

reaction | equation | compartment | EC | gene rule | PMID
ATP:shikimate 3-phosphotransferase | ATP + Shikimate <=> ADP + H+ + 3-phosphoshikimate | cytosol | 2.7.1.71 | 1590_._338_._peg_._1954 | -
Phosphoenolpyruvate:3-phosphoshikimate 5-O-(1-carboxyvinyl)-transferase | Phosphoenolpyruvate + 3-phosphoshikimate => Phosphate + 5-O--1-Carboxyvinyl-3-phosphoshikimate | cytosol | 2.5.1.19 | - | -
5-O-(1-Carboxyvinyl)-3-phosphoshikimate phosphate-lyase (chorismate-forming) | 5-O--1-Carboxyvinyl-3-phosphoshikimate => Phosphate + Chorismate | cytosol | 4.2.3.5 | 1590_._338_._peg_._2703 | -
Chorismate pyruvate-lyase (amino-accepting) | L-Glutamine + Chorismate => Pyruvate + L-Glutamate + H+ + Anthranilate | cytosol | 4.1.3.27 | 1590_._338_._peg_._2929 | -
N-(5-Phospho-D-ribosyl)anthranilate:pyrophosphate phosphoribosyl-transferase | Anthranilate + PRPP => PPi + H+ + N-5-phosphoribosyl-anthranilate | cytosol | 2.4.2.18 | 1590_._338_._peg_._2931 | -
N-(5-Phospho-beta-D-ribosyl)anthranilate ketol-isomerase | N-5-phosphoribosyl-anthranilate <=> 1-(2-carboxyphenylamino)-1-deoxyribulose 5-phosphate | cytosol | 5.3.1.24 | 1590_._338_._peg_._2933 | -
1-(2-Carboxyphenylamino)-1-deoxy-D-ribulose-5-phosphate carboxy-lyase(cyclizing) | H+ + 1-(2-carboxyphenylamino)-1-deoxyribulose 5-phosphate => H2O + CO2 + Indoleglycerol phosphate | cytosol | 4.1.1.48 | 1590_._338_._peg_._2932 | -
(1S,2R)-1-C-(indol-3-yl)glycerol 3-phosphate D-glyceraldehyde-3-phosphate-lyase | Indoleglycerol phosphate <=> Glyceraldehyde3-phosphate + indol | cytosol | 4.1.2.8, 4.2.1.20 | 1590_._338_._peg_._2934 and 1590_._338_._peg_._2935 | -
L-serine hydro-lyase (adding indole; L-tryptophan-forming) | L-Serine + indol => H2O + L-Tryptophan | cytosol | 4.2.1.122, 4.2.1.20 | 1590_._338_._peg_._2934 and 1590_._338_._peg_._2935 | -
chorismate pyruvate-lyase (amino-accepting; anthranilate-forming) | NH3 + Chorismate => H2O + Pyruvate + H+ + Anthranilate | cytosol | 4.1.3.27 | 1590_._338_._peg_._2929 | -
Prephenate:NAD+ oxidoreductase(decarboxylating) | NAD + Prephenate => NADH + CO2 + p-hydroxyphenylpyruvate | cytosol | 1.3.1.12 | 1590_._338_._peg_._1955 | -
Prephenate:NADP+ oxidoreductase(decarboxylating) | NADP + Prephenate => NADPH + CO2 + p-hydroxyphenylpyruvate | cytosol | 1.3.1.13 | 1590_._338_._peg_._1955 | -
Shikimate:NADP+ 3-oxidoreductase | NADP + Shikimate <=> NADPH + H+ + 3-Dehydroshikimate | cytosol | 1.1.1.25, 1.1.1.282 | 1590_._338_._peg_._292 or 1590_._338_._peg_._293 or 1590_._338_._peg_._296 | -
Phosphoenolpyruvate:D-erythrose-4-phosphate C-(1-carboxyvinyl)transferase (phosphate hydrolysing, 2-carboxy-2-oxoethyl-forming) | H2O + Phosphoenolpyruvate + D-Erythrose4-phosphate => Phosphate + DAHP | cytosol | 2.5.1.54, 4.1.2.15 | 1590_._338_._peg_._577 | -
2-Dehydro-3-deoxy-D-arabino-heptonate 7-phosphate phosphate-lyase (cyclyzing) | DAHP => Phosphate + 5-Dehydroquinate | cytosol | 4.2.3.4 | 1590_._338_._peg_._578 | -
3-Dehydroquinate hydro-lyase | 5-Dehydroquinate => H2O + 3-Dehydroshikimate | cytosol | 4.2.1.10 | 1590_._338_._peg_._297 | -

Genes: 1590_._338_._peg_._2934, 1590_._338_._peg_._2935, 1590_._338_._peg_._1954, 1590_._338_._peg_._1955, 1590_._338_._peg_._578, 1590_._338_._peg_._2929, 1590_._338_._peg_._292, 1590_._338_._peg_._293, 1590_._338_._peg_._296, 1590_._338_._peg_._2703, 1590_._338_._peg_._2933, 1590_._338_._peg_._2931, 1590_._338_._peg_._297, 1590_._338_._peg_._577, 1590_._338_._peg_._2932